A KEGG organism pathway
Organism: Xanthomonas sp. SI (Prokaryotes > Bacteria > other Gammaproteobacteria > Xanthomonas)
Genes are placed on KEGG's reference pathway by orthology. The organism may not use every step.
Only part of this genome's gene assignments is listed here.

Genes
* HEP75_03200: polyphosphate kinase 1 [K00937; EC 2.7.4.1]
* pnp (HEP75_02678): (GenBank) polynucleotide phosphorylase [K00962; EC 2.7.7.8]
* HEP75_02170: polynucleotide adenylyltransferase PcnB [K00970; EC 2.7.7.19]
* eno (HEP75_02072): (GenBank) phosphopyruvate hydratase [K01689; EC 4.2.1.11]
* HEP75_00556: transcription termination factor Rho [K03628]
* HEP75_01160: DNA helicase RecQ [K03654; EC 5.6.2.4]
* hfq (HEP75_02088): host factor-I protein [K03666]
* rhlB (HEP75_00558): (GenBank) ATP-dependent RNA helicase RhlB [K03732; EC 5.6.2.7]
* dnaK (HEP75_02658): molecular chaperone DnaK [K04043]
* HEP75_03823: chaperonin GroEL [K04077; EC 5.6.1.7]
* HEP75_01506: RNA helicase [K05592; EC 5.6.2.7]
* rne (HEP75_02532): (GenBank) Ribonuclease E [K08300; EC 3.1.26.12]
* HEP75_03627: RNA helicase [K11927; EC 5.6.2.7]
* HEP75_03931: ATP-dependent helicase [K11927; EC 5.6.2.7]
* HEP75_01588: ribonuclease R [K12573; EC 3.1.13.1]
* HEP75_03312: polyphosphate kinase 2 [K22468; EC 2.7.4.34]

The pathway described above: RNA degradation - Xanthomonas sp. SI
KEGG pathway xai03018
Class: Genetic Information Processing > Folding, sorting and degradation
